# De Novo Triacylglycerol Biosynthesis TG(10:0/i-16:0/a-13:0) (SMP0032190, PW033089)

Organism: Homo sapiens
Category: Metabolite Pathway / Metabolic

## Description
A triglyceride (TG, triacylglycerol, TAG, or triacylglyceride) is an ester derived from glycerol and three fatty acids. Triglycerides are the main constituents of body fat in humans and other animals, as well as vegetable fat. They are also present in the blood to enable the bidirectional transference of adipose fat and blood glucose from the liver, and are a major component of human skin oils. (Wikipedia) De novo biosynthesis of triglycerides is also known as the phosphatidic acid pathway, and it is mainly associated with the liver and adipose tissue. All membrane-localized enzymes are coloured dark green in the image. First, dihydroxyacetone phosphate (or glycerone phosphate) from glycolysis is used by the cytosolic enzyme glycerol-3-phosphate dehydrogenase [NAD(+)] to synthesize sn-glycerol 3-phosphate. Second, the mitochondrial outer membrane enzyme glycerol-3-phosphate acyltransferase esterifies an acyl-group to the sn-1 position of sn-glycerol 3-phosphate to form 1-acyl-sn-glycerol 3-phosphate (lysophosphatidic acid or LPA). The next three steps are localized to the endoplasmic reticulum membrane. The enzyme 1-acyl-sn-glycerol-3-phosphate acyltransferase converts LPA into phosphatidic acid (1,2-diacyl-sn-glycerol 3-phosphate) by esterifying an acyl-group to the sn-2 position of the glycerol backbone. Next, magnesium-dependent phosphatidate phosphatase catalyzes the conversion of phosphatidic acid into diacylglycerol. Last, the enzyme diacylglycerol O-acyltransferase synthesizes triacylglycerol from diacylglycerol and a fatty acyl-CoA.

## Proteins
Glycerol-3-phosphate acyltransferase 1, mitochondrial (GPAM, Q9HCL2); Glycerol-3-phosphate dehydrogenase [NAD(+)], cytoplasmic (GPD1, P21695); 1-acyl-sn-glycerol-3-phosphate acyltransferase alpha (AGPAT1, Q99943); Diacylglycerol O-acyltransferase 1 (DGAT1, O75907); Phosphatidate phosphatase LPIN1 (LPIN1, Q14693)

## Metabolites
Anteisotridecanoyl-CoA; Coenzyme A; DG(10:0/i-16:0/0:0); Decanoyl-CoA; Dihydroxyacetone phosphate; Glycerol 3-phosphate; Hydrogen Ion; Isohexadecanoyl-CoA; LPA(10:0/0:0); NAD; NADH; PA(10:0/i-16:0); Phosphate; TG(10:0/i-16:0/a-13:0); Water

## Reactions
1. NADH + Dihydroxyacetone phosphate + Hydrogen Ion => NAD + Glycerol 3-phosphate; catalysed by Glycerol-3-phosphate dehydrogenase [NAD(+)], cytoplasmic (GPD1)
2. Decanoyl-CoA + Glycerol 3-phosphate => Coenzyme A + LPA(10:0/0:0); catalysed by Glycerol-3-phosphate acyltransferase 1, mitochondrial (GPAM)
3. Isohexadecanoyl-CoA + LPA(10:0/0:0) => Coenzyme A + PA(10:0/i-16:0); catalysed by 1-acyl-sn-glycerol-3-phosphate acyltransferase alpha (AGPAT1)
4. Water + PA(10:0/i-16:0) => DG(10:0/i-16:0/0:0) + Phosphate; catalysed by Phosphatidate phosphatase LPIN1 (LPIN1)
5. Anteisotridecanoyl-CoA + DG(10:0/i-16:0/0:0) => Coenzyme A + TG(10:0/i-16:0/a-13:0); catalysed by Diacylglycerol O-acyltransferase 1 (DGAT1)

## Linked pathways
Glycolysis via Dihydroxyacetone phosphate

## References
PMID 18238778, PMID 21873652, PMID 16214399, PMID 8944226, PMID 24549054, PMID 7772607, PMID 14702039, PMID 17974005